Plant polysaccharide degradation in Streptococcus pneumoniae GA47760
Subsystem of AGORA2 Streptococcus pneumoniae GA47760, a genome-scale metabolic model of Streptococcus pneumoniae GA47760, version 2.01. It holds 8 reactions and 1 gene.

1. a-galactosidase (melibiose), EC 3.2.1.22
   H2O + Melibiose → D-Galactose + D-glucose  (cytosol)
   Genes: CN41_RS11360

2. a-galactosidase (stachyose), EC 3.2.1.22
   H2O + Stachyose ⇌ D-Galactose + Raffinose  (cytosol)
   Genes: CN41_RS11360

3. Raffinose galactohydrolase, EC 3.2.1.22
   H2O + Raffinose → D-Galactose + Sucrose  (cytosol)
   Genes: CN41_RS11360

4. sucrose hydrolyzing enzyme, EC 3.2.1.26
   H2O + Sucrose → D-Fructose + D-glucose  (cytosol)

5. Inulin degradation by beta-2->1-fructanase
   29 H2O + Chicory inulin → 29 D-Fructose + D-glucose  (cytosol)

6. Beta-2-1 fructan degradation, extracellular, EC 3.2.1.65
   2 H2O + Kestose (2 fru, 1 glc inulin-type fructo-oligosaccharide) → 2 D-Fructose + D-glucose  (extracellular space)

7. Beta-2-1 fructan degradation, extracellular, EC 3.2.1.65
   4 H2O + Kestopentaose (4 fru, 1 glc inulin-type fructo-oligosaccharide) → 4 D-Fructose + D-glucose  (extracellular space)

8. Beta-2-1 fructan degradation, extracellular, EC 3.2.1.65
   3 H2O + Kestotetraose (3 fru, 1 glc inulin-type fructo-oligosaccharide) → 3 D-Fructose + D-glucose  (extracellular space)